One subsystem of AGORA2 Escherichia coli HM26, a genome-scale metabolic model of Escherichia coli HM26, version 2.01: 9 reactions and 20 genes.

1. N-acetylglutamate synthase, EC 2.3.1.1
   Acetyl-CoA + L-glutamate -> N-acetyl-L-glutamate(2-) + Coenzyme A + proton  (cytosol)
   Genes: 1308540.3.3993_1.peg

2. Acetylornithine deacetylase, reversible, EC 3.5.1.14, 3.5.1.16
   N(2)-acetyl-L-ornithine + Water <-> Acetate + Ornithine  (cytosol)
   Genes: 1308540.3.1985_8.peg or 1308540.3.2495_14.peg or 1308540.3.3054_14.peg or 1308540.3.657_10.peg

3. Glycine Amidinotransferase, Cytosolic, EC 2.1.4.1
   L-arginine + Glycine <-> guanidinoacetic acid + Ornithine  (cytosol)
   Genes: HM26_RS01065 or HM26_RS11990 or HM26_RS07110 or HM26_RS20870

4. ornithine carbamoyltransferase, EC 2.1.3.3
   Carbamoyl phosphate + Ornithine <-> L-citrulline + proton + hydrogenphosphate  (cytosol)
   Genes: 1308540.3.51_21.peg

5. Ornithine Decarboxylase, EC 4.1.1.17
   proton + Ornithine -> Carbon dioxide + Putrescine  (cytosol)
   Genes: (HM26_RS24385 or HM26_RS23220 or WP_001550799.1 or WP_001366598.1) or (HM26_RS20145 or WP_001551577.1)

6. Spermidine Synthase, EC 2.5.1.16
   S-Adenosylmethioninamine + Putrescine -> 5-Methylthioadenosine + proton + Spermidine  (cytosol)
   Genes: WP_000818425.1 or HM26_RS01650

7. N-acetyl-g-glutamyl-phosphate reductase, EC 1.2.1.38
   2-acetamido-5-oxopentanoate + Nicotinamide adenine dinucleotide phosphate + hydrogenphosphate <-> N-acetyl-L-gamma-glutamyl phosphate(3-) + proton + Nicotinamide adenine dinucleotide phosphate - reduced  (cytosol)
   Genes: 1308540.3.4106_5.peg

8. L-Glutamate 5-Semialdehyde Dehydratase (Spontaneous)
   L-Glutamate 5-semialdehyde -> 1-Pyrroline-5-carboxylate + Water + proton  (cytosol)

9. L-Glutamine:Pyruvate Aminotransferase, EC 2.6.1.15
   L-glutamine + Pyruvate -> 2-oxoglutaramate + L-alanine  (cytosol)
   Genes: WP_001551026.1

Subsystem: Urea cycle